platensimycin biosynthesis in an organism or community that the file does not name
Subsystem of filtered-Reactions.tbl (DriesClose/Validation-PaRMMoSaHN), a genome-scale metabolic model of an organism or community that the file does not name. It holds 21 reactions and 3 genes.

- ATP + L-Aspartate <-> ADP + 4-Phospho-L-aspartate in the cytosol. ATP:L-aspartate 4-phosphotransferase (EC 2.7.2.4), encoded by KDHFCO_09420. KEGG R00480; MetaNetX MNXR96085.
- Phosphate + NADP + L-Aspartate4-semialdehyde <-> H+ + NADPH + 4-Phospho-L-aspartate in the cytosol. L-Aspartate-4-semialdehyde:NADP+ oxidoreductase (phosphorylating) (EC 1.2.1.11), encoded by KDHFCO_04565. KEGG R02291; MetaNetX MNXR96039.
- CoA + 3-Oxoadipyl-CoA -> Acetyl-CoA + Succinyl-CoA in the cytosol. Succinyl-CoA:acetyl-CoA C-acyltransferase (EC 2.3.1.9, 2.3.1.16), encoded by KDHFCO_04870. KEGG R00829; MetaNetX MNXR94967.
- Acetyl-CoA + Propionyl-CoA <-> CoA + 2-Methylacetoacetyl-CoA in the cytosol. acetyl-CoA:propanoyl-CoA 2-C-acetyltransferase (EC 2.3.1.9, 2.3.1.16), encoded by KDHFCO_04870. KEGG R00927; MetaNetX MNXR95195.
- Acetyl-CoA + Butyryl-CoA <-> CoA + 3-Oxohexanoyl-CoA in the cytosol. butanoyl-CoA:acetyl-CoA C-butanoyltransferase (EC 2.3.1.9, 2.3.1.16), encoded by KDHFCO_04870. KEGG R01177; MetaNetX MNXR95196.
- Acetyl-CoA + Octanoyl-CoA <-> CoA + 3-Oxodecanoyl-CoA in the cytosol. Octanoyl-CoA:acetyl-CoA C-acyltransferase (EC 2.3.1.9, 2.3.1.16), encoded by KDHFCO_04870. KEGG R03778; MetaNetX MNXR95198.
- Acetyl-CoA + Myristoyl-CoA <-> CoA + 3-Oxopalmitoyl-CoA in the cytosol. myristoyl-CoA:acetylCoA C-myristoyltransferase (EC 2.3.1.9, 2.3.1.16), encoded by KDHFCO_04870. KEGG R03991; MetaNetX MNXR95203.
- Acetyl-CoA + Decanoyl-CoA <-> CoA + 3-Oxododecanoyl-CoA in the cytosol. Decanoyl-CoA:acetyl-CoA C-acyltransferase (EC 2.3.1.9, 2.3.1.16), encoded by KDHFCO_04870. KEGG R04742; MetaNetX MNXR95200.
- Acetyl-CoA + Hexanoyl-CoA <-> CoA + 3-Oxooctanoyl-CoA in the cytosol. Hexanoyl-CoA:acetyl-CoA C-acyltransferase (EC 2.3.1.9, 2.3.1.16), encoded by KDHFCO_04870. KEGG R04747; MetaNetX MNXR109092.
- CoA + Benzoyl acetyl-CoA <-> H+ + Acetyl-CoA + Benzoyl-CoA in the cytosol. rxn03796 (EC 2.3.1.9, 2.3.1.16), encoded by KDHFCO_04870. KEGG R05506; MetaNetX MNXR109642.
- Acetyl-CoA + Acyl-CoA <-> CoA + 3-Oxoacyl-CoA in the cytosol. Acyl-CoA:acetyl-CoA C-acyltransferase (EC 2.3.1.9, 2.3.1.16), encoded by KDHFCO_04870. KEGG R00391; MetaNetX MNXR100928.
- Acetyl-CoA + Lauroyl-CoA <-> CoA + 3-Oxotetradecanoyl-CoA in the cytosol. Lauroyl-CoA:acetyl-CoA C-acyltransferase (EC 2.3.1.9, 2.3.1.16), encoded by KDHFCO_04870. KEGG R03858; MetaNetX MNXR95201.
- Acetyl-CoA + OPC6-CoA <-> CoA + 3-Oxo-OPC8-CoA in the cytosol. rxn07681 (EC 2.3.1.9, 2.3.1.16), encoded by KDHFCO_04870. KEGG R07891; MetaNetX MNXR111474.
- Acetyl-CoA + OPC4-CoA <-> CoA + 3-Oxo-OPC6-CoA in the cytosol. rxn07685 (EC 2.3.1.9, 2.3.1.16), encoded by KDHFCO_04870. KEGG R07895; MetaNetX MNXR111478.
- Acetyl-CoA + (+)-7-Isojasmonic acid CoA <-> CoA + 3-Oxo-OPC4-CoA in the cytosol. rxn07689 (EC 2.3.1.9, 2.3.1.16), encoded by KDHFCO_04870. KEGG R07899; MetaNetX MNXR111482.
- Acetyl-CoA + (4Z,7Z,10Z,13Z,16Z,19Z)-Docosahexaenoyl-CoA <-> CoA + (6Z,9Z,12Z,15Z,18Z,21Z)-3-Oxotetracosahexa-6,9,12,15,18,21-enoyl-CoA in the cytosol. rxn07727 (EC 2.3.1.9, 2.3.1.16), encoded by KDHFCO_04870. KEGG R07937; MetaNetX MNXR111520.
- Acetyl-CoA + (4Z,7Z,10Z,13Z,16Z)-Docosapentaenoyl-CoA <-> CoA + (6Z,9Z,12Z,15Z,18Z)-3-Oxotetracosapenta-6,9,12,15,18-enoyl-CoA in the cytosol. rxn07743 (EC 2.3.1.9, 2.3.1.16), encoded by KDHFCO_04870. KEGG R07953; MetaNetX MNXR111536.
- CoA + 7-Methyl-3-oxo-6-octenoyl-CoA <-> Acetyl-CoA + 5-Methylhex-4-enoyl-CoA in the cytosol. 7-methyl-3-oxo-6-octenoyl-CoA:acetyl-CoA C-acyltransferase (EC 2.3.1.9, 2.3.1.16), encoded by KDHFCO_04870. KEGG R08091; MetaNetX MNXR111670.
- CoA + 5-Methyl-3-oxo-4-hexenoyl-CoA <-> H+ + Acetyl-CoA + Dimethylacryloyl-CoA in the cytosol. 3-methylcrotonyl-CoA:acetyl-CoA C-acyltransferase (EC 2.3.1.9, 2.3.1.16), encoded by KDHFCO_04870. KEGG R08095; MetaNetX MNXR111674.
- CoA + 3alpha,7alpha-Dihydroxy-5beta-24-oxocholestanoyl-CoA -> Propionyl-CoA + Chenodeoxyglycocholoyl-CoA in the cytosol. acetyl-CoA C-acyltransferase, putative / 3-ketoacyl-CoA thiolase, putative (EC 2.3.1.9, 2.3.1.16), encoded by KDHFCO_04870.
- CoA + 3-Oxostearoyl-CoA -> H+ + Acetyl-CoA + Palmitoyl-CoA in the cytosol. 3-ketoacyl-CoA thiolase (EC 2.3.1.9, 2.3.1.16), encoded by KDHFCO_04870.

Genes: KDHFCO_09420, KDHFCO_04870, KDHFCO_04565